Cardiolipin Biosynthesis CL(18:2(9Z,12Z)/18:2(9Z,12Z)/18:2(9Z,12Z)/18:1(9Z)) (SMP0079601, PW080617)

Organism: Bos taurus
Category: Metabolic
Propagated by homology from PW030280

Description
Cardiolipin (CL) is an important component of the inner mitochondrial membrane where it constitutes about 20% of the total lipid composition. It is essential for the optimal function of numerous enzymes that are involved in mitochondrial energy metabolism. (Wikipedia) Cardiolipin biosynthesis occurs mainly in the mitochondria, but there also exists an alternative synthesis route for CDP-diacylglycerol that takes place in the endoplasmic reticulum. This second route may supplement this pathway. All membrane-localized enzymes are coloured dark green in the image. First, dihydroxyacetone phosphate (or glycerone phosphate) from glycolysis is used by the cytosolic enzyme glycerol-3-phosphate dehydrogenase [NAD(+)] to synthesize sn-glycerol 3-phosphate. Second, the mitochondrial outer membrane enzyme glycerol-3-phosphate acyltransferase esterifies an acyl-group to the sn-1 position of sn-glycerol 3-phosphate to form 1-acyl-sn-glycerol 3-phosphate (lysophosphatidic acid or LPA). Third, the enzyme 1-acyl-sn-glycerol-3-phosphate acyltransferase converts LPA into phosphatidic acid (PA or 1,2-diacyl-sn-glycerol 3-phosphate) by esterifying an acyl-group to the sn-2 position of the glycerol backbone. PA is then transferred to the inner mitochondrial membrane to continue cardiolipin synthesis. Fourth, magnesium-dependent phosphatidate cytidylyltransferase catalyzes the conversion of PA into CDP-diacylglycerol. Fifth, CDP-diacylglycerol--glycerol-3-phosphate 3-phosphatidyltransferase synthesizes phosphatidylglycerophosphate (PGP). Sixth, phosphatidylglycerophosphatase and protein-tyrosine phosphatase dephosphorylates PGP to form phosphatidylglycerol (PG). Last, cardiolipin synthase catalyzes the synthesis of cardiolipin by transferring a phosphatidyl group from a second CDP-diacylglycerol to PG. It requires a divalent metal cation cofactor.

Reactions and transport
1. NADH + Dihydroxyacetone phosphate + Hydrogen Ion => NAD + Glycerol 3-phosphate; catalysed by Glycerol-3-phosphate dehydrogenase [NAD(+)], cytoplasmic (GPD1)
2. Linoleoyl-CoA + Glycerol 3-phosphate => Coenzyme A + LPA(18:2(9Z,12Z)/0:0); catalysed by Dihydroxyacetone phosphate acyltransferase (GNPAT)
3. Linoleoyl-CoA + LPA(18:2(9Z,12Z)/0:0) => Coenzyme A + PA(18:2(9Z,12Z)/18:2(9Z,12Z)); catalysed by 1-acyl-sn-glycerol-3-phosphate acyltransferase delta (AGPAT4)
4. Transport: PA(18:2(9Z,12Z)/18:2(9Z,12Z)) [Mitochondrial Outer Membrane] => PA(18:2(9Z,12Z)/18:2(9Z,12Z)) [Mitochondrial Inner Membrane]
5. Cytidine triphosphate + PA(18:2(9Z,12Z)/18:2(9Z,12Z)) => CDP-DG(18:2(9Z,12Z)/18:2(9Z,12Z)) + Pyrophosphate; catalysed by Phosphatidate cytidylyltransferase 2 (CDS2); EC 2.7.7.41
6. CDP-DG(18:2(9Z,12Z)/18:2(9Z,12Z)) + Glycerol 3-phosphate => Cytidine monophosphate + PGP(18:2(9Z,12Z)/18:2(9Z,12Z)); catalysed by CDP-diacylglycerol--glycerol-3-phosphate 3-phosphatidyltransferase, mitochondrial (PGS1); EC 2.7.8.5
7. Water + PGP(18:2(9Z,12Z)/18:2(9Z,12Z)) => Phosphate + PG(18:2(9Z,12Z)/18:2(9Z,12Z)); catalysed by Protein tyrosine phosphatase, mitochondrial 1 (PTPMT1)
8. CDP-DG(18:2(9Z,12Z)/18:1(9Z)) + PG(18:2(9Z,12Z)/18:2(9Z,12Z)) => Cytidine monophosphate + CL(18:2(9Z,12Z)/18:2(9Z,12Z)/18:2(9Z,12Z)/18:1(9Z)); catalysed by CRLS1 protein (CRLS1)

Linked pathways
Glycolysis via Dihydroxyacetone phosphate

Proteins
Glycerol-3-phosphate dehydrogenase [NAD(+)], cytoplasmic (GPD1, Q5EA88); Phosphatidate cytidylyltransferase 2 (CDS2, A0JNC1); Dihydroxyacetone phosphate acyltransferase (GNPAT, A4IF87); CDP-diacylglycerol--glycerol-3-phosphate 3-phosphatidyltransferase, mitochondrial (PGS1, Q2KJ28); CRLS1 protein (CRLS1, A5PJS7); Protein tyrosine phosphatase, mitochondrial 1 (PTPMT1, Q2NKZ7); 1-acyl-sn-glycerol-3-phosphate acyltransferase delta (AGPAT4, Q5E9R2)

Metabolites
CDP-DG(18:2(9Z,12Z)/18:1(9Z)); CDP-DG(18:2(9Z,12Z)/18:2(9Z,12Z)); CL(18:2(9Z,12Z)/18:2(9Z,12Z)/18:2(9Z,12Z)/18:1(9Z)); Coenzyme A; Cytidine monophosphate; Cytidine triphosphate; Dihydroxyacetone phosphate; Glycerol 3-phosphate; Hydrogen Ion; LPA(18:2(9Z,12Z)/0:0); Linoleoyl-CoA; NAD; NADH; PA(18:2(9Z,12Z)/18:2(9Z,12Z)); PG(18:2(9Z,12Z)/18:2(9Z,12Z)); PGP(18:2(9Z,12Z)/18:2(9Z,12Z)); Phosphate; Pyrophosphate; Water

References
PMID 22409430